Glycerophospholipid metabolism in Francisella tularensis subsp. holarctica
Subsystem of 119857.297 (emmamglass/Bacterial_Pathogens_GENRE_Database), a genome-scale metabolic model of Francisella tularensis subsp. holarctica. It holds 15 reactions and 19 genes.
The model file names no subsystems; reactions are grouped by the subsystem or pathway that their identifiers have in BiGG, VMH, KEGG or MetaCyc, so a group may be only a fragment of its pathway.
Identifiers like ftl:FTL_0829 are KEGG genes, often of other species, which seem to stand in for this genome's matching genes.

1. Glycerophosphodiester phosphodiesterase (Glycerophosphoethanolamine), EC 3.1.4.2, 3.1.4.46
   Glycerophosphoethanolamine + H2O → Glycerol-3-phosphate + Aminoethanol + H+  (cytosol)
   Genes: ftl:FTL_0829 or ftl:FTL_1511

2. 1.1.1.8-RXN, EC 1.1.1.94
   NAD + Glycerol-3-phosphate ⇌ NADH + H+ + Glycerone-phosphate  (cytosol)
   Genes: ftl:FTL_0372

3. Glycerol-3-Phosphate Dehydrogenase (Nad(P)+)-(Nadp), EC 1.1.1.94
   NADP + Glycerol-3-phosphate ⇌ NADPH + H+ + Glycerone-phosphate  (cytosol)
   Genes: ftl:FTL_0372

4. RXN-6841, EC 1.1.5.3, 1.1.99.5
   FAD + Glycerol-3-phosphate ⇌ Glycerone-phosphate + FADH2  (cytosol)
   Genes: ftl:FTL_1756 or fnk:E1750_04400 or fgl:EM308_03545

5. Phosphatidylglycerol cholinephosphohydrolase, EC 3.1.4.3
   Phosphatidylglycerol + H2O ⇌ H+ + Glycerol-3-phosphate + 1,2-Diacyl-sn-glycerol  (cytosol)
   Genes: ftl:FTL_0158 or ftv:CH67_429

6. CDPdiacylglycerol:sn-glycerol-3-phosphate 3-phosphatidyltransferase, EC 2.7.8.5
   Glycerol-3-phosphate + CDP-diacylglycerol ⇌ Phosphatidylglycerophosphate + CMP + H+  (cytosol)
   Genes: ftu:FTT_0320 or hth:HTH_1713

7. Phosphatidylethanolamine Ethanolaminephosphohydrolase, EC 3.1.4.3
   H2O + Phosphatidylethanolamine ⇌ Phosphoethanolamine + H+ + 1,2-Diacyl-sn-glycerol  (cytosol)
   Genes: ftl:FTL_0158 or ftv:CH67_429

8. Phosphatidylethanolamine phosphatidohydrolase, EC 3.1.4.4
   H2O + Phosphatidylethanolamine ⇌ H+ + Aminoethanol + 1,2-diacyl-sn-glycerol 3-phosphate  (cytosol)
   Genes: edl:AAZ33_06715 or mmai:sS8_2624 or xtn:FD63_09840

9. Phosphatidylcholine phosphatidohydrolase, EC 3.1.4.4
   Lecithin + H2O ⇌ H+ + Choline + 1,2-diacyl-sn-glycerol 3-phosphate  (cytosol)
   Genes: edl:AAZ33_06715 or mmai:sS8_2624 or xtn:FD63_09840

10. CDP-diacylglycerol:choline O-phosphatidyltransferase, EC 2.7.8.24
   Choline + CDP-diacylglycerol ⇌ CMP + H+ + Lecithin  (cytosol)
   Genes: ftu:FTT_1563

11. CTP:phosphatidate cytidyltransferase, EC 2.7.7.41
   CTP + 1,2-diacyl-sn-glycerol 3-phosphate ⇌ PPi + CDP-diacylglycerol  (cytosol)
   Genes: ftl:FTL_0229

12. Sn-Glycero-3-Phosphocholine Glycerophosphohydrolase, EC 3.1.4.2, 3.1.4.46
   Glycerophosphocholine + H2O → Choline + H+ + Glycerol-3-phosphate  (cytosol)
   Genes: ftl:FTL_0829 or ftl:FTL_1511

13. Phsophatidyl-L-serine carboxy-lyase, EC 4.1.1.65
   H+ + ps_BS ⇌ Phosphatidylethanolamine + CO2  (cytosol)
   Genes: ftu:FTT_0384c

14. 2-Acyl-sn-glycero-3-phosphoethanolamine O-acyltransferase, EC 2.3.1.40
   L-1-Lysophosphatidylethanolamine + Acyl-[acyl-carrier protein] ⇌ Phosphatidylethanolamine + ACP  (cytosol)
   Genes: sun:SUN_1164

15. cardiolipin synthase, EC 2.7.8.-
   2 Phosphatidylglycerol ⇌ Glycerol + Cardiolipin  (cytosol)
   Genes: ftl:FTL_1204 or ftu:FTT_0997

Genes: ftl:FTL_0829, ftl:FTL_1511, ftl:FTL_0372, ftu:FTT_0384c, ftl:FTL_1204, ftu:FTT_0997, edl:AAZ33_06715, mmai:sS8_2624, xtn:FD63_09840, ftl:FTL_1756, fnk:E1750_04400, fgl:EM308_03545, ftl:FTL_0229, ftl:FTL_0158, ftv:CH67_429, sun:SUN_1164, ftu:FTT_0320, hth:HTH_1713, ftu:FTT_1563